Thiamine metabolism in an organism or community that the file does not name
Subsystem of gapfilled_cpd02229_c0 (C-CoMP-STC/GEM-mit1002), a genome-scale metabolic model of an organism or community that the file does not name. It holds 7 reactions and 4 genes.
The model file names no subsystems; reactions are grouped by the subsystem or pathway that their identifiers have in BiGG, VMH, KEGG or MetaCyc, so a group may be only a fragment of its pathway.

- ATP + Toxopyrimidine -> ADP + H+ + 4-Amino-5-phosphomethyl-2-methylpyrimidine in the cytosol. ATP:4-amino-5-hydroxymethyl-2-methylpyrimidine 5-phosphotransferase (EC 2.7.1.49), encoded by 91.
- ATP + H+ + 4-Amino-5-phosphomethyl-2-methylpyrimidine -> ADP + 4-Amino-2-methyl-5-diphosphomethylpyrimidine in the cytosol. ATP:4-amino-2-methyl-5-phosphomethylpyrimidine phosphotransferase (EC 2.7.4.7), encoded by 91.
- 4-Methyl-5--2-phosphoethyl-thiazole + 4-Amino-2-methyl-5-diphosphomethylpyrimidine -> PPi + Thiamine phosphate in the cytosol. 2-methyl-4-amino-5-hydroxymethylpyrimidine-diphosphate:4-methyl-5-(2-phosphoethyl)-thiazole 2-methyl-4-aminopyridine-5-methenyltransferase (EC 2.5.1.3), encoded by 91.
- ATP + H+ + Thiamine phosphate -> ADP + TPP in the cytosol. ATP:thiamin-phosphate phosphotransferase (EC 2.7.4.16), encoded by 2605.
- 2 H+ + 4-Amino-2-methyl-5-diphosphomethylpyrimidine + 2-(2-Carboxy-4-methylthiazol-5-yl)ethyl phosphate -> CO2 + PPi + Thiamine phosphate in the cytosol. thiamine-phosphate diphosphorylase (EC 2.5.1.3), encoded by 91.
- S-Adenosyl-L-methionine + AIR <-> Formate + L-Methionine + H+ + CO + 4-Amino-5-phosphomethyl-2-methylpyrimidine + 5'-Deoxyadenosine in the cytosol. thiC (gene name) (EC 4.1.99.17), encoded by 92.
- Pyruvate + H+ + Glyceraldehyde3-phosphate -> CO2 + 1-deoxy-D-xylulose5-phosphate in the cytosol. 1-Deoxy-D-xylulose-5-phosphate pyruvate-lyase (carboxylating) (EC 2.2.1.7), encoded by 2603.

Genes: 91, 2603, 2605, 92